Cardiolipin Biosynthesis CL(17:0/19:0/17:0/19:0) (SMP0676672)

Organism: Shewanella denitrificans (strain OS217 / ATCC BAA-1090 / DSM 15013)
Category: Metabolite Pathway / Metabolic
Propagated by homology from SMP0631137

Summary
Phospholipids are membrane components in E. coli. The major phospholipids of E. coli are phosphatidylethanolamine, phosphatidylglycerol, and cardiolipin. All phospholipids contain sn-glycerol-3-phosphate esterified with fatty acids at the sn-1 and sn-2 positions. The reaction starts from a glycerone phosphate (dihydroxyacetone phosphate) produced in glycolysis. The glycerone phosphate is transformed into an sn-glycerol 3-phosphate (glycerol 3 phosphate) by NADPH-driven glycerol-3-phosphate dehydrogenase. sn-Glycerol 3-phosphate is transformed to a 1-acyl-sn-glycerol 3-phosphate (lysophosphatidic acid). This can be achieved by an sn-glycerol-3-phosphate acyltransferase that interacts either with a long-chain acyl-CoA or with an acyl-[acp]. The 1-acyl-sn-glycerol 3-phosphate is transformed into a 1,2-diacyl-sn-glycerol 3-phosphate (phosphatidic acid) through a 1-acylglycerol-3-phosphate O-acyltransferase. This compound is then converted into a CPD-diacylglycerol through a CTP phosphatidate cytididyltransferase. CPD-diacylglycerol can be transformed either into an L-1-phosphatidylserine or an L-1-phosphatidylglycerol-phosphate through a phosphatidylserine synthase or a phosphatidylglycerophosphate synthase, respectively. The L-1-phosphatidylserine transforms into L-1-phosphatidylethanolamine through a phosphatidylserine decarboxylase. On the other hand, L-1-phosphatidylglycerol-phosphate gets transformed into an L-1-phosphatidyl-glycerol through a phosphatidylglycerophosphatase. These 2 products combine to produce a cardiolipin and an ethanolamine. The L-1 phosphatidyl-glycerol can also interact with cardiolipin synthase resulting in a glycerol and a cardiolipin.